10-trans-heptadecenoyl-CoA degradation (reductase-dependent, yeast) in an organism or community that the file does not name
Subsystem of filtered-Reactions.tbl (DriesClose/Validation-PaRMMoSaHN), a genome-scale metabolic model of an organism or community that the file does not name. It holds 19 reactions and 2 genes.

1. Succinyl-CoA:acetyl-CoA C-acyltransferase, EC 2.3.1.9, 2.3.1.16
   CoA + 3-Oxoadipyl-CoA -> Acetyl-CoA + Succinyl-CoA  (cytosol)
   Genes: EABAIN_08110 or EABAIN_09725

2. acetyl-CoA:propanoyl-CoA 2-C-acetyltransferase, EC 2.3.1.9, 2.3.1.16
   Acetyl-CoA + Propionyl-CoA <-> CoA + 2-Methylacetoacetyl-CoA  (cytosol)
   Genes: EABAIN_08110 or EABAIN_09725

3. butanoyl-CoA:acetyl-CoA C-butanoyltransferase, EC 2.3.1.9, 2.3.1.16
   Acetyl-CoA + Butyryl-CoA <-> CoA + 3-Oxohexanoyl-CoA  (cytosol)
   Genes: EABAIN_08110 or EABAIN_09725

4. Octanoyl-CoA:acetyl-CoA C-acyltransferase, EC 2.3.1.9, 2.3.1.16
   Acetyl-CoA + Octanoyl-CoA <-> CoA + 3-Oxodecanoyl-CoA  (cytosol)
   Genes: EABAIN_08110 or EABAIN_09725

5. myristoyl-CoA:acetylCoA C-myristoyltransferase, EC 2.3.1.9, 2.3.1.16
   Acetyl-CoA + Myristoyl-CoA <-> CoA + 3-Oxopalmitoyl-CoA  (cytosol)
   Genes: EABAIN_08110 or EABAIN_09725

6. Decanoyl-CoA:acetyl-CoA C-acyltransferase, EC 2.3.1.9, 2.3.1.16
   Acetyl-CoA + Decanoyl-CoA <-> CoA + 3-Oxododecanoyl-CoA  (cytosol)
   Genes: EABAIN_08110 or EABAIN_09725

7. Hexanoyl-CoA:acetyl-CoA C-acyltransferase, EC 2.3.1.9, 2.3.1.16
   Acetyl-CoA + Hexanoyl-CoA <-> CoA + 3-Oxooctanoyl-CoA  (cytosol)
   Genes: EABAIN_08110 or EABAIN_09725

8. rxn03796, EC 2.3.1.9, 2.3.1.16
   CoA + Benzoyl acetyl-CoA <-> H+ + Acetyl-CoA + Benzoyl-CoA  (cytosol)
   Genes: EABAIN_08110 or EABAIN_09725

9. Acyl-CoA:acetyl-CoA C-acyltransferase, EC 2.3.1.9, 2.3.1.16
   Acetyl-CoA + Acyl-CoA <-> CoA + 3-Oxoacyl-CoA  (cytosol)
   Genes: EABAIN_08110 or EABAIN_09725

10. Lauroyl-CoA:acetyl-CoA C-acyltransferase, EC 2.3.1.9, 2.3.1.16
   Acetyl-CoA + Lauroyl-CoA <-> CoA + 3-Oxotetradecanoyl-CoA  (cytosol)
   Genes: EABAIN_08110 or EABAIN_09725

11. rxn07681, EC 2.3.1.9, 2.3.1.16
   Acetyl-CoA + OPC6-CoA <-> CoA + 3-Oxo-OPC8-CoA  (cytosol)
   Genes: EABAIN_08110 or EABAIN_09725

12. rxn07685, EC 2.3.1.9, 2.3.1.16
   Acetyl-CoA + OPC4-CoA <-> CoA + 3-Oxo-OPC6-CoA  (cytosol)
   Genes: EABAIN_08110 or EABAIN_09725

13. rxn07689, EC 2.3.1.9, 2.3.1.16
   Acetyl-CoA + (+)-7-Isojasmonic acid CoA <-> CoA + 3-Oxo-OPC4-CoA  (cytosol)
   Genes: EABAIN_08110 or EABAIN_09725

14. rxn07727, EC 2.3.1.9, 2.3.1.16
   Acetyl-CoA + (4Z,7Z,10Z,13Z,16Z,19Z)-Docosahexaenoyl-CoA <-> CoA + (6Z,9Z,12Z,15Z,18Z,21Z)-3-Oxotetracosahexa-6,9,12,15,18,21-enoyl-CoA  (cytosol)
   Genes: EABAIN_08110 or EABAIN_09725

15. rxn07743, EC 2.3.1.9, 2.3.1.16
   Acetyl-CoA + (4Z,7Z,10Z,13Z,16Z)-Docosapentaenoyl-CoA <-> CoA + (6Z,9Z,12Z,15Z,18Z)-3-Oxotetracosapenta-6,9,12,15,18-enoyl-CoA  (cytosol)
   Genes: EABAIN_08110 or EABAIN_09725

16. 7-methyl-3-oxo-6-octenoyl-CoA:acetyl-CoA C-acyltransferase, EC 2.3.1.9, 2.3.1.16
   CoA + 7-Methyl-3-oxo-6-octenoyl-CoA <-> Acetyl-CoA + 5-Methylhex-4-enoyl-CoA  (cytosol)
   Genes: EABAIN_08110 or EABAIN_09725

17. 3-methylcrotonyl-CoA:acetyl-CoA C-acyltransferase, EC 2.3.1.9, 2.3.1.16
   CoA + 5-Methyl-3-oxo-4-hexenoyl-CoA <-> H+ + Acetyl-CoA + Dimethylacryloyl-CoA  (cytosol)
   Genes: EABAIN_08110 or EABAIN_09725

18. acetyl-CoA C-acyltransferase, putative / 3-ketoacyl-CoA thiolase, putative, EC 2.3.1.9, 2.3.1.16
   CoA + 3alpha,7alpha-Dihydroxy-5beta-24-oxocholestanoyl-CoA -> Propionyl-CoA + Chenodeoxyglycocholoyl-CoA  (cytosol)
   Genes: EABAIN_08110 or EABAIN_09725

19. 3-ketoacyl-CoA thiolase, EC 2.3.1.9, 2.3.1.16
   CoA + 3-Oxostearoyl-CoA -> H+ + Acetyl-CoA + Palmitoyl-CoA  (cytosol)
   Genes: EABAIN_08110 or EABAIN_09725

Genes: EABAIN_08110, EABAIN_09725